Draft_meliloti_refined_model (diCenzo-GC/Tn-Core): Porphyrin and chlorophyll metabolism
Organism: an organism or community that the file does not name
37 reactions and 27 genes.
The model file names no subsystems; reactions are grouped by the subsystem or pathway that their identifiers have in BiGG, VMH, KEGG or MetaCyc, so a group may be only a fragment of its pathway.

- 4 H+ + UroporphyrinogenI <=> 4 CO2 + CoproporphyrinogenI in the cytosol. Uroporphyrinogen I carboxy-lyase (EC 4.1.1.37), encoded by smc02794. PROTEIN_ASSOCIATION:smc02794
- S-Adenosyl-L-methionine + Precorrin 2 <=> H+ + S-Adenosyl-homocysteine + Precorrin 3A in the cytosol. S-Adenosyl-L-methionine:precorrin-4 C20-methyltransferase (EC 2.1.1.130), encoded by smc03191. PROTEIN_ASSOCIATION:smc03191
- H2O + S-Adenosyl-L-methionine + Precorrin 5 <=> 2 H+ + S-Adenosyl-homocysteine + Acetate + Precorrin 6A in the cytosol. Precorrin 5 <=> Precorrin 6X (EC 2.1.1.152), encoded by smc03194. PROTEIN_ASSOCIATION:smc03194
- S-Adenosyl-L-methionine + Cobalt-precorrin 4 <=> H+ + S-Adenosyl-homocysteine + Cobalt-precorrin 5 in the cytosol. cobalt-precorrin-4 methyltransferase (EC 2.1.1.133), encoded by smc03187. PROTEIN_ASSOCIATION:smc03187
- S-Adenosyl-L-methionine + Precorrin 4 <=> H+ + Precorrin 5 + S-Adenosyl-homocysteine in the cytosol. S-adenosyl-L-methionine:precorrin-4 C11 methyltransferase (EC 2.1.1.133), encoded by smc03187. PROTEIN_ASSOCIATION:smc03187
- S-Adenosyl-L-methionine + Precorrin 3B <=> 2 H+ + S-Adenosyl-homocysteine + Precorrin 4 in the cytosol. S-Adenosyl-L-methionine:precorrin-3B C17-methyltransferase (EC 2.1.1.131), encoded by smc03190. PROTEIN_ASSOCIATION:smc03190
- S-Adenosyl-L-methionine + Cobalt-precorrin 3 <=> S-Adenosyl-homocysteine + Cobalt-precorrin 4 in the cytosol. precorrin-3B C17-methyltransferase (EC 2.1.1.131), encoded by smc03190. PROTEIN_ASSOCIATION:smc03190
- 2 5-Aminolevulinate => H+ + 2 H2O + Porphobilinogen in the cytosol. 5 aminolevulinate hydro lyase adding 5 aminolevulinate and cyclizing porphobilinogen forming (EC 4.2.1.24), encoded by smc01766. PROTEIN_ASSOCIATION:smc01766
- H2O + 4 Porphobilinogen => 4 NH3 + Hydroxymethylbilane in the cytosol. porphobilinogen 4 2 carboxyethyl 3 carboxymethylpyrrol 2 ylmethyltransferase hydrolysing (EC 2.5.1.61, 4.3.1.8), encoded by smc03231. PROTEIN_ASSOCIATION:smc03231
- Hydroxymethylbilane <=> H2O + UroporphyrinogenIII in the cytosol. Hydroxymethylbilane hydro-lyase(cyclizing) (EC 4.2.1.75), encoded by smc03232. PROTEIN_ASSOCIATION:smc03232
- 4 H+ + UroporphyrinogenIII <=> 4 CO2 + CoproporphyrinogenIII in the cytosol. Uroporphyrinogen-III carboxy-lyase (EC 4.1.1.37), encoded by smc02794. PROTEIN_ASSOCIATION:smc02794
- 2 S-Adenosyl-L-methionine + CoproporphyrinogenIII <=> 2 CO2 + 2 L-Methionine + ProtoporphyrinogenIX + 2 5'-Deoxyadenosine in the cytosol. coproporphyrinogen III S adenosyl L methionine oxidoreductasedecarboxylating (EC 1.3.98.3, 1.3.99.22), encoded by sma1266. PROTEIN_ASSOCIATION:sma1266
- 2 H+ + O2 + CoproporphyrinogenIII <=> 2 H2O + 2 CO2 + ProtoporphyrinogenIX in the cytosol. Coproporphyrinogen:oxygen oxidoreductase(decarboxylating) (EC 1.3.3.3), encoded by smc00180. PROTEIN_ASSOCIATION:smc00180
- 3 O2 + 2 ProtoporphyrinogenIX => 6 H2O + 2 Protoporphyrin in the cytosol. Protoporphyrinogen-IX:oxygen oxidoreductase (EC 1.3.3.4), encoded by unknown gene. PROTEIN_ASSOCIATION:Unknown
- Fe2+ + Protoporphyrin <=> 2 H+ + Heme in the cytosol. protoheme ferro lyase protoporphyrin forming (EC 4.99.1.1), encoded by smc04019. PROTEIN_ASSOCIATION:smc04019
- H2O + Farnesyldiphosphate + Heme <=> PPi + H+ + hemeO in the cytosol. protoheme IX farnesyltransferase (EC 2.5.1.-), encoded by smc00450. PROTEIN_ASSOCIATION:smc00450
- H+ + L-Threonine phosphate => CO2 + (R)-1-Aminopropan-2-yl phosphate in the cytosol. L-threonine-O-3-phosphate carboxy-lyase (EC 4.1.1.81), encoded by smc04281. PROTEIN_ASSOCIATION:smc04281
- ATP + (R)-1-Aminopropan-2-yl phosphate + Adenosylcobyric acid <=> H+ + ADP + Phosphate + Adenosyl cobinamide phosphate in the cytosol. adenosylcobyric acid:(R)-1-aminopropan-2-yl phosphate ligase (EC 6.3.1.10), encoded by smc04279. PROTEIN_ASSOCIATION:smc04279
- ATP + Adenosyl cobinamide <=> H+ + ADP + Adenosyl cobinamide phosphate in the cytosol. Adenosyl cobinamide kinase (EC 2.7.1.156), encoded by smc04305. PROTEIN_ASSOCIATION:smc04305
- GTP + Adenosyl cobinamide phosphate <=> PPi + H+ + Adenosylcobinamide-GDP in the cytosol. Adenosyl cobinamide phosphate guanyltransferase (EC 2.7.7.62), encoded by smc04305. PROTEIN_ASSOCIATION:smc04305
- Adenosylcobinamide-GDP + alpha-Ribazole <=> H+ + GMP + Calomide in the cytosol. Adenosylcobalamin 5'-phosphate synthase (EC 2.7.8.26), encoded by smc04215. PROTEIN_ASSOCIATION:smc04215
- GTP + Adenosyl cobinamide <=> H+ + GDP + Adenosyl cobinamide phosphate in the cytosol. rxn04413 (EC 2.7.1.156), encoded by smc04305. PROTEIN_ASSOCIATION:smc04305
- 5-Aminolevulinate <=> L-Glutamate1-semialdehyde in the cytosol. (S)-4-Amino-5-oxopentanoate 4,5-aminomutase (EC 5.4.3.8), encoded by sma0956. PROTEIN_ASSOCIATION:sma0956
- 2 H+ + Cobalt-precorrin 8 <=> Cobyrinate in the cytosol. precorrin-8X methylmutase (EC 5.4.1.2, 5.4.99.60), encoded by smc03192 or smc03925. PROTEIN_ASSOCIATION:(smc03192 or smc03925)
- ATP + H2O + Co2+ + Hydrogenobyrinate diamide <=> 2 H+ + ADP + Phosphate + Cob(II)yrinate diamide in the cytosol. hydrogenobyrinic acid a c diamide cobalt cobalt ligase ADP forming (EC 6.6.1.2), encoded by smc00700 or smc00701. PROTEIN_ASSOCIATION:(smc00700 or smc00701)
- FMNH2 + 2 Cob(II)yrinate diamide <=> 3 H+ + 2 Cob(I)yrinate diamide + FMN in the cytosol. cob(II)yrinic acid-a,c-diamide:FMN oxidoreductase (EC 1.16.8.1), encoded by smc00166. PROTEIN_ASSOCIATION:smc00166
- H+ + ATP + Cob(I)yrinate diamide <=> Triphosphate + Adenosyl cobyrinate diamide in the cytosol. ATP:cob(I)yrinic acid-a,c-diamide Cobeta-adenosyltransferase (EC 2.5.1.17), encoded by smc04302. PROTEIN_ASSOCIATION:smc04302
- H+ + ATP + Cobinamide <=> Triphosphate + Adenosyl cobinamide in the cytosol. ATP:cobinamide Cobeta-adenosyltransferase (EC 2.5.1.17), encoded by smc04302. PROTEIN_ASSOCIATION:smc04302
- ATP + Adenosylcobyric acid + 1-Aminopropan-2-ol <=> H+ + ADP + Phosphate + Adenosyl cobinamide in the cytosol. adenosylcobyric acid:(R)-1-aminopropan-2-ol ligase (ADP-forming) (EC 6.3.1.10), encoded by smc04279. PROTEIN_ASSOCIATION:smc04279
- 4 ATP + 4 H2O + 4 L-Glutamine + Adenosyl cobyrinate diamide <=> 4 H+ + 4 ADP + 4 Phosphate + 4 L-Glutamate + Adenosylcobyric acid in the cytosol. adenosylcobyric acid synthase (glutamine-hydrolysing) (EC 6.3.5.10), encoded by smc04309. PROTEIN_ASSOCIATION:smc04309
- ATP + L-Glutamate + tRNA-Glu => PPi + H+ + AMP + L-Glutamyl-tRNA-Glu in the cytosol. L-Glutamate:tRNA(Glu) ligase (AMP-forming) (EC 6.1.1.17, 6.1.1.24), encoded by smc03172. PROTEIN_ASSOCIATION:smc03172
- Nicotinate ribonucleotide + Dimethylbenzimidazole <=> H+ + Niacin + alpha-Ribazole 5'-phosphate in the cytosol. Nicotinate nucleotide dimethylbenzimidazole phospho D ribosyltransferase (EC 2.4.2.21), encoded by smc04214. PROTEIN_ASSOCIATION:smc04214
- H2O + alpha-Ribazole 5'-phosphate => Phosphate + alpha-Ribazole in the cytosol. alpha-ribazole 5-phosphate phosphatase (EC 3.1.3.73), encoded by unknown gene. PROTEIN_ASSOCIATION:Unknown
- 2 H+ + Siroheme <=> Sirohydrochlorin + Fe2+ in the cytosol. S-Adenosyl-L-methionine:uroporphyrin-III C-methyltransferase (EC 4.99.1.4), encoded by smc01053. PROTEIN_ASSOCIATION:(smb20987 or smc01053)
- 3 H+ + Precorrin 8 <=> Hydrogenobyrinate in the cytosol. Precorrin 8X 11,12-methylmutase (EC 5.4.1.2, 5.4.99.61), encoded by smc03192 or smc03925. PROTEIN_ASSOCIATION:(smc03192 or smc03925)
- 2 H2O + 4 fe3 => 4 H+ + O2 + 4 Fe2+ in the cytosol. Fe(II):oxygen oxidoreductase (EC 1.16.3.1), encoded by unknown gene. PROTEIN_ASSOCIATION:Unknown
- NAD + Precorrin 2 => 2 H+ + NADH + Sirohydrochlorin in the cytosol. S-Adenosyl-L-methionine:uroporphyrin-III C-methyltransferase (EC 1.3.1.76), encoded by unknown gene. PROTEIN_ASSOCIATION:Unknown

Genes: smc03194, smc02794, smc03187, smc04279, smc03191, smc03231, smc03232, smc04302, smc03172, smc01766, smc04281, smc04305, sma0956, smc04309, smc03192, smc03925, sma1266, smc00450, smc00700, smc00701, smc00166, smc00180, smc04215, smc03190, smc04214, smc01053, smc04019